Fatty acid biosynthesis in Gardnerella vaginalis
Subsystem of 2702.108 (emmamglass/Gardnerella_Pangenome), a genome-scale metabolic model of Gardnerella vaginalis. It holds 36 reactions and 7 genes.
The model file names no subsystems; reactions are grouped by the subsystem or pathway that their identifiers have in BiGG, VMH, KEGG or MetaCyc, so a group may be only a fragment of its pathway.
The model names genes by KEGG entries, such as gva:HMPREF0424_0949. These are probably homologs, not this organism's own genes.

1. Acyl-Coenzyme A Ligase (rxn37337_c), EC 6.2.1.3
   Palmitate + ATP + CoA -> Palmitoyl-CoA + PPi + AMP + H+  (cytosol)
   Genes: gva:HMPREF0424_0949 or pchi:PC41400_07750 or gva:HMPREF0424_0860 or gva:HMPREF0424_0812

2. ACCOACr (rxn38011_c), EC 6.4.1.2
   ATP + Acetyl-CoA + H2CO3 -> Malonyl-CoA + ADP + Phosphate + H+  (cytosol)
   Genes: gva:HMPREF0424_1199

3. FabD (rxn30156_c), EC 2.3.1.39, 2.3.1.85, 2.3.1.86
   H+ + Malonyl-CoA + ACP <-> CoA + Malonyl-acyl-carrierprotein-  (cytosol)
   Genes: gva:HMPREF0424_1197

4. 3-oxoacyl-[acyl-carrier-protein] synthase (rxn31276_c), EC 2.3.1.179, 2.3.1.180, 2.3.1.41
   Myristoyl-ACP + Malonyl-acyl-carrierprotein- <-> 3-oxohexadecanoyl-acp + ACP + CO2  (cytosol)
   Genes: gva:HMPREF0424_1197

5. (3R)-3-Hydroxypalmitoyl-[acyl-carrier-protein]:NADP+ oxidoreductase (rxn31257_c), EC 1.1.1.100, 2.3.1.85, 2.3.1.86
   R-3-hydroxypalmitoyl-acyl-carrierprotein- + NADP + 2 H+ <-> NADPH + 3-oxohexadecanoyl-acp  (cytosol)
   Genes: gva:HMPREF0424_1197

6. Acetoacetyl-[Acyl-Carrier Protein] Synthase (rxn37965_c), EC 2.3.1.179, 2.3.1.180, 2.3.1.41
   Acetyl-ACP + Malonyl-acyl-carrierprotein- <-> Acetoacetyl-ACP + CO2 + ACP  (cytosol)
   Genes: gva:HMPREF0424_1197

7. (3R)-3-Hydroxybutanoyl-[acyl-carrier protein]:NADP+ oxidoreductase (rxn31254_c), EC 1.1.1.100, 2.3.1.85, 2.3.1.86
   (R)-3-Hydroxybutanoyl-[acyl-carrier protein] + NADP <-> NADPH + Acetoacetyl-ACP  (cytosol)
   Genes: gva:HMPREF0424_1197

8. 3-Oxoacyl-[Acyl-Carrier-Protein] Synthase Homolog (rxn30096_c), EC 2.3.1.-, 2.3.1.179, 2.3.1.41
   hexadecanoyl-acp + H+ + Malonyl-acyl-carrierprotein- <-> 3-Oxostearoyl-[acp] + CO2 + ACP  (cytosol)
   Genes: gva:HMPREF0424_1197

9. Beta-Ketoacyl-Acp Synthetase (rxn38490_c), EC 2.3.1.179, 2.3.1.180, 2.3.1.41
   Dodecanoyl-ACP + Malonyl-acyl-carrierprotein- <-> CO2 + 3-oxotetradecanoyl-acp + ACP  (cytosol)
   Genes: gva:HMPREF0424_1197

10. 3-Oxo-Meristoyl-[Acyl-Carrier Protein] Reductase (rxn38492_c), EC 1.1.1.100, 2.3.1.85, 2.3.1.86
   HMA + NADP <-> 3-oxotetradecanoyl-acp + NADPH  (cytosol)
   Genes: gva:HMPREF0424_1197

11. 3-oxo-dodecanoyl-[acyl-carrier protein] synthase (rxn38487_c), EC 2.3.1.179, 2.3.1.180, 2.3.1.41
   Decanoyl-ACP + Malonyl-acyl-carrierprotein- <-> CO2 + 3-oxododecanoyl-acp + ACP  (cytosol)
   Genes: gva:HMPREF0424_1197

12. 3-Oxo-Dodecanoyl-[Acyl-Carrier Protein] Reductase (rxn38489_c), EC 1.1.1.100, 2.3.1.85, 2.3.1.86
   D-3-Hydroxydodecanoyl-[acp] + NADP <-> 3-oxododecanoyl-acp + NADPH  (cytosol)
   Genes: gva:HMPREF0424_1197

13. 3-oxo-decanoyl-[acyl-carrier protein] synthase (rxn38486_c), EC 2.3.1.179, 2.3.1.180, 2.3.1.41
   Octanoyl-ACP + Malonyl-acyl-carrierprotein- <-> 3-oxodecanoyl-acp + CO2 + ACP  (cytosol)
   Genes: gva:HMPREF0424_1197

14. (3R)-3-Hydroxydecanoyl-[acyl-carrier-protein]:NADP+ oxidoreductase (rxn31255_c), EC 1.1.1.100, 2.3.1.85, 2.3.1.86
   (R)-3-Hydroxydecanoyl-[acyl-carrier protein] + NADP <-> NADPH + H+ + 3-oxodecanoyl-acp  (cytosol)
   Genes: gva:HMPREF0424_1197

15. 3-oxoacyl-[acyl-carrier-protein] synthase III, beta-ketoacyl-ACP synthase III / 3-ketoacyl-acyl carrier protein synthase III (KAS III) (rxn31225_c), EC 2.3.1.179, 2.3.1.180, 2.3.1.38
   Acetyl-CoA + ACP <-> CoA + Acetyl-ACP  (cytosol)
   Genes: gva:HMPREF0424_1197

16. 3-oxo-hexanoyl-[acyl-carrier protein] synthase (rxn38482_c), EC 2.3.1.179, 2.3.1.180, 2.3.1.41
   Butyryl-ACP + Malonyl-acyl-carrierprotein- <-> 3-Oxohexanoyl-[acp] + CO2 + ACP  (cytosol)
   Genes: gva:HMPREF0424_1197

17. 3-Hydroxyhexanoyl-[Acyl-Carrier Protein] Reductase (rxn38484_c), EC 1.1.1.100, 2.3.1.85, 2.3.1.86
   NADP + D-3-Hydroxyhexanoyl-[acp] <-> NADPH + 3-Oxohexanoyl-[acp]  (cytosol)
   Genes: gva:HMPREF0424_1197

18. 3-oxo-octanoyl-[acyl-carrier protein] synthase (rxn38485_c), EC 2.3.1.179, 2.3.1.180, 2.3.1.41
   H+ + Hexanoyl-ACP + Malonyl-acyl-carrierprotein- <-> CO2 + 3-oxooctanoyl-acp + ACP  (cytosol)
   Genes: gva:HMPREF0424_1197

19. (3R)-3-Hydroxyoctanoyl-[acyl-carrier-protein]:NADP+ oxidoreductase (rxn31256_c), EC 1.1.1.100, 2.3.1.85, 2.3.1.86
   (R)-3-Hydroxyoctanoyl-[acyl-carrier protein] + NADP <-> 3-oxooctanoyl-acp + NADPH + H+  (cytosol)
   Genes: gva:HMPREF0424_1197

20. 3-oxoacyl-[acyl-carrier-protein] reductase (rxn30175_c), EC 1.1.1.100
   NADPH + H+ + 3-Oxostearoyl-[acp] <-> NADP + 3-Hydroxystearoyl-[acp]  (cytosol)
   Genes: gva:HMPREF0424_1197

21. 3-Hydroxyacyl-Thioester Dehydratase (rxn30140_c), EC 4.2.1.-
   3-Hydroxystearoyl-[acp] <-> (2E)-Octadecenoyl-[acp] + H2O  (cytosol)
   Genes: gva:HMPREF0424_1197

22. Trans-Octadec-2-Enoyl-[Acyl-Carrier-Protein] Reductase (rxn25720_c), EC 1.3.1.-, 1.3.1.9
   Stearoyl-[acyl-carrier protein] + NAD <-> NADH + H+ + (2E)-Octadecenoyl-[acp]  (cytosol)
   Genes: gva:HMPREF0424_1197 or sgy:Sgly_3035

23. Trans Dodec-2-Enoyl-[Acp] Reductase (rxn25749_c), EC 1.3.1.9, 2.3.1.86
   Dodecanoyl-ACP + NAD <-> (2E)-Dodecenoyl-[acp] + NADH + 2 H+  (cytosol)
   Genes: gva:HMPREF0424_1197 or sgy:Sgly_3035

24. Fatty-Acid Synthase (rxn31325_c), EC 2.3.1.85, 2.3.1.86, 4.2.1.58
   D-3-Hydroxydodecanoyl-[acp] <-> H2O + (2E)-Dodecenoyl-[acp]  (cytosol)
   Genes: gva:HMPREF0424_1197

25. 2enoyl-acp reductase (c10:0) (rxn31272_c), EC 1.3.1.9, 2.3.1.86
   Decanoyl-ACP + NAD <-> (2E)-Decenoyl-[acp] + NADH + 2 H+  (cytosol)
   Genes: gva:HMPREF0424_1197 or sgy:Sgly_3035

26. Fatty-Acid Synthase (rxn31324_c), EC 2.3.1.85, 2.3.1.86, 4.2.1.58
   (R)-3-Hydroxydecanoyl-[acyl-carrier protein] <-> H2O + H+ + (2E)-Decenoyl-[acp]  (cytosol)
   Genes: gva:HMPREF0424_1197

27. Fatty-Acid Synthase (rxn31323_c), EC 2.3.1.85, 2.3.1.86, 4.2.1.58
   (R)-3-Hydroxyoctanoyl-[acyl-carrier protein] <-> (2E)-Octenoyl-[acp] + H2O  (cytosol)
   Genes: gva:HMPREF0424_1197

28. Trans Oct-2-Enoyl-[Acp] Reductase (rxn25746_c), EC 1.3.1.9, 2.3.1.86
   Octanoyl-ACP + NAD <-> NADH + H+ + (2E)-Octenoyl-[acp]  (cytosol)
   Genes: gva:HMPREF0424_1197 or sgy:Sgly_3035

29. Fatty-Acid Synthase (rxn31326_c), EC 2.3.1.85, 2.3.1.86, 4.2.1.59
   HMA <-> (2E)-Tetradecenoyl-[acp] + H2O  (cytosol)
   Genes: gva:HMPREF0424_1197

30. C-acyltransferase(decarboxylating, oxoacyl- and enoyl-reducing) (rxn31275_c), EC 1.3.1.9, 2.3.1.86
   NAD + Myristoyl-ACP <-> NADH + 2 H+ + (2E)-Tetradecenoyl-[acp]  (cytosol)
   Genes: gva:HMPREF0424_1197 or sgy:Sgly_3035

31. 2enoyl-acp reductase (c16:0) (rxn31277_c), EC 1.3.1.9, 2.3.1.86
   NAD + hexadecanoyl-acp <-> (2E)-Hexadecenoyl-[acp] + NADH + H+  (cytosol)
   Genes: gva:HMPREF0424_1197 or sgy:Sgly_3035

32. Fatty-Acid Synthase (rxn31327_c), EC 2.3.1.85, 2.3.1.86, 4.2.1.61
   2 H+ + R-3-hydroxypalmitoyl-acyl-carrierprotein- <-> H2O + (2E)-Hexadecenoyl-[acp]  (cytosol)
   Genes: gva:HMPREF0424_1197

33. Trans Hex-2-Enoyl-[Acp]-Reductase (rxn25745_c), EC 1.3.1.9, 2.3.1.86
   Hexanoyl-ACP + NAD <-> (2E)-Hexenoyl-[acp] + NADH + H+  (cytosol)
   Genes: gva:HMPREF0424_1197 or sgy:Sgly_3035

34. Fatty-Acid Synthase (rxn31322_c), EC 2.3.1.85, 2.3.1.86, 4.2.1.58
   D-3-Hydroxyhexanoyl-[acp] <-> H2O + (2E)-Hexenoyl-[acp]  (cytosol)
   Genes: gva:HMPREF0424_1197

35. 2enoyl-acp reductase (c4:0) (rxn31253_c), EC 1.3.1.9, 2.3.1.86
   Butyryl-ACP + NAD <-> But-2-enoyl-[acyl-carrier protein] + NADH + 2 H+  (cytosol)
   Genes: gva:HMPREF0424_1197 or sgy:Sgly_3035

36. Crotonoyl-[Acyl-Carrier-Protein] Hydratase (rxn31321_c), EC 4.2.1.58
   (R)-3-Hydroxybutanoyl-[acyl-carrier protein] <-> H2O + But-2-enoyl-[acyl-carrier protein]  (cytosol)
   Genes: gva:HMPREF0424_1197

Genes: gva:HMPREF0424_0949, pchi:PC41400_07750, gva:HMPREF0424_0860, gva:HMPREF0424_0812, gva:HMPREF0424_1199, gva:HMPREF0424_1197, sgy:Sgly_3035